A KEGG organism pathway
Organism: Methylomonas sp. UP202 (Prokaryotes > Bacteria > other Gammaproteobacteria > Methylomonas)
Derived from the reference map by orthology, which does not show that the pathway is active here.
Only part of this genome's gene assignments is listed here.

[Reaction sequence 1 (genes listed for only part of it)]
1. Acetyl-CoA + Oxaloacetate <=> Citrate. Citrate + CoA <=> Acetyl-CoA + H2O + Oxaloacetate (R00351, EC 2.3.3.1). Catalysed by citrate synthase: gltA (QC632_01255), QC632_09280.
2. Citrate <=> cis-Aconitate. Citrate <=> cis-Aconitate + H2O (R01325, EC 4.2.1.3). Catalysed by aconitate hydratase 2 / 2-methylisocitrate dehydratase: acnB (QC632_11240).
3. cis-Aconitate <=> Isocitrate. Isocitrate <=> cis-Aconitate + H2O (R01900, EC 4.2.1.3). Catalysed by aconitate hydratase 2 / 2-methylisocitrate dehydratase: acnB.
4. Isocitrate => Glyoxylate. Reaction R00479.
5. Acetyl-CoA + Glyoxylate => (S)-Malate. L-Malyl-CoA <=> Acetyl-CoA + Glyoxylate (R00473, EC 4.1.3.24). Catalysed by malyl-CoA/(S)-citramalyl-CoA lyase: QC632_17140. Then: L-Malyl-CoA + H2O <=> (S)-Malate + CoA (R10612).
6. (S)-Malate <=> Oxaloacetate. (S)-Malate + NAD+ <=> Oxaloacetate + NADH + H+ (R00342, EC 1.1.1.37). Catalysed by malate dehydrogenase: QC632_10025.

[Further reactions]
L-erythro-3-Methylmalyl-CoA => Propanoyl-CoA + Glyoxylate. Propanoyl-CoA + Glyoxylate <=> L-erythro-3-Methylmalyl-CoA (R00934, EC 4.1.3.24). Catalysed by malyl-CoA/(S)-citramalyl-CoA lyase: QC632_17140.
(R)-Methylmalonyl-CoA <=> Succinyl-CoA (R00833, EC 5.4.99.2). Catalysed by methylmalonyl-CoA mutase: scpA (QC632_00995).
2-Phosphoglycolate => Glycolate. 2-Phosphoglycolate + H2O <=> Glycolate + Orthophosphate (R01334, EC 3.1.3.18). Catalysed by phosphoglycolate phosphatase: QC632_22505.
Glycolate + Oxygen <=> Glyoxylate + Hydrogen peroxide (R00475, EC 1.1.3.15). Catalysed by glycolate dehydrogenase FAD-linked subunit: QC632_10425; glycolate dehydrogenase FAD-binding subunit: glcE (QC632_10420); glycolate dehydrogenase iron-sulfur subunit: glcF (QC632_10415), QC632_19680.
Glyoxylate + L-Glutamate => 2-Oxoglutarate + Glycine. Glycine + 2-Oxoglutarate <=> Glyoxylate + L-Glutamate (R00372, EC 2.6.1.44). Catalysed by alanine-glyoxylate transaminase / serine-glyoxylate transaminase / serine-pyruvate transaminase: QC632_17205.
Glyoxylate => Glycine. L-Alanine + Glyoxylate <=> Pyruvate + Glycine (R00369, EC 2.6.1.44). Catalysed by alanine-glyoxylate transaminase / serine-glyoxylate transaminase / serine-pyruvate transaminase: QC632_17205.
Glycine => L-Serine. 5,10-Methylenetetrahydrofolate + Glycine + H2O <=> Tetrahydrofolate + L-Serine (R00945, EC 2.1.2.1). Catalysed by glycine hydroxymethyltransferase: glyA (QC632_10010).
L-Serine + Glyoxylate <=> Hydroxypyruvate + Glycine (R00588, EC 2.6.1.45). Catalysed by alanine-glyoxylate transaminase / serine-glyoxylate transaminase / serine-pyruvate transaminase: QC632_17205.
Glycine => Ammonia. Glycine + Tetrahydrofolate + NAD+ <=> 5,10-Methylenetetrahydrofolate + Ammonia + CO2 + NADH + H+ (R01221, EC 1.4.1.27). Catalysed by glycine cleavage system P protein (glycine dehydrogenase): gcvP (QC632_12180); dihydrolipoyl dehydrogenase: lpdA (QC632_00450); glycine cleavage system T protein (aminomethyltransferase): gcvT (QC632_12185); glycine cleavage system H protein: gcvH (QC632_03125).
Formate <=> CO2. Formate + NAD+ <=> H+ + CO2 + NADH (R00519, EC 1.17.1.9). Catalysed by formate dehydrogenase major subunit: fdhF (QC632_06365), fdhF (QC632_19415); formate dehydrogenase subunit delta: QC632_06370, QC632_19425.
(S)-Malate => L-Malyl-CoA. ATP + (S)-Malate + CoA <=> ADP + Orthophosphate + L-Malyl-CoA (R01256, EC 6.2.1.9). Catalysed by malate-CoA ligase subunit alpha: sucD (QC632_17130); malate-CoA ligase subunit beta: QC632_17135.
Glycolate => Glyoxylate. Glycolate + Acceptor <=> Glyoxylate + Reduced acceptor (R00476, EC 1.1.99.14). Catalysed by glycolate dehydrogenase FAD-linked subunit: QC632_10425; glycolate dehydrogenase FAD-binding subunit: glcE; glycolate dehydrogenase iron-sulfur subunit: glcF, QC632_19680.
L-Glutamate => L-Glutamine. ATP + L-Glutamate + Ammonia <=> ADP + Orthophosphate + L-Glutamine (R00253, EC 6.3.1.2). Catalysed by glutamine synthetase: glnA (QC632_16175).
Hydroxypyruvate <=> 2-Hydroxy-3-oxopropanoate (R01394, EC 5.3.1.22). Catalysed by hydroxypyruvate isomerase: QC632_07275.
D-Glycerate => 2-Phospho-D-glycerate. D-Glycerate + ATP <=> 2-Phospho-D-glycerate + ADP (R08572, EC 2.7.1.165). Catalysed by glycerate 2-kinase: QC632_10015.
Acetate => Acetyl-CoA. ATP + Acetate + CoA <=> AMP + Diphosphate + Acetyl-CoA (R00235, EC 6.2.1.1). Catalysed by acetyl-CoA synthetase: acs (QC632_10605).
4-Hydroxy-2-oxoglutarate <=> Pyruvate + Glyoxylate (R00470, EC 4.1.3.42). Catalysed by 2-dehydro-3-deoxyphosphogluconate aldolase / (4S)-4-hydroxy-2-oxoglutarate aldolase: QC632_16250.

The pathway described above: Glyoxylate and dicarboxylate metabolism - Methylomonas sp. UP202
KEGG pathway meup00630
Class: Metabolism > Carbohydrate metabolism

[Modules complete in this genome]
Glycine cleavage system (M00621)
